4_gapfilling_aucome (AuReMe/MeneVal): CDP-diacylglycerol biosynthesis II
Organism: an organism or community that the file does not name
4 reactions and 6 genes.

reaction | equation | compartment | EC | gene rule | PMID
GLYC3PDEHYDROGBIOSYN-RXN: Glycerol-3-phosphate dehydrogenase (NAD(P)+) | glycerone phosphate + NAD(P)H + H+ => sn-glycerol 3-phosphate + NAD(P)+ | cytosol | - | c4430 | -
RXN-10462: Glycerol-3-phosphate acyltransferase | an acyl-[acyl-carrier protein] + sn-glycerol 3-phosphate => a 1-acyl-sn-glycerol 3-phosphate + a soluble [acyl-carrier protein] | cytosol | - | c5011 | -
1-ACYLGLYCEROL-3-P-ACYLTRANSFER-RXN: 1-acyl-sn-glycerol-3-phosphate acyltransferase | an acyl-[acyl-carrier protein] + a 1-acyl-sn-glycerol 3-phosphate => a 1,2-diacyl-sn-glycerol 3-phosphate + a soluble [acyl-carrier protein] | cytosol | - | (c3758) or (c4807) | -
CDPDIGLYSYN-RXN: Phosphatidate cytidylyltransferase | H+ + CTP + a 1,2-diacyl-sn-glycerol 3-phosphate => a CDP-diacylglycerol + diphosphate | cytosol | - | (c0212) or (c1835) | -

Genes: c3758, c4807, c0212, c1835, c4430, c5011